AGORA2 Streptococcus sanguinis ATCC 29667: Reactions with no subsystem
Organism: Streptococcus sanguinis ATCC 29667
13 reactions and 13 genes.

1. ATP synthase (four protons for one ATP) (ATPS4), EC 3.6.3.14
   ADP [cytosol] + 4 H+ [extracellular space] + phosphate [cytosol] → ATP [cytosol] + H2O [cytosol] + 3 H+ [cytosol]
   Genes: HMPREF8573_RS06430 and unknown gene and HMPREF8573_RS06425 and HMPREF8573_RS06440 and HMPREF8573_RS06420 and unknown genes and HMPREF8573_RS06435 and unknown gene

2. cytochrome oxidase bd (ubiquinol-8: 2 protons) (CYTBD), EC 1.10.3.14
   2 H+ [cytosol] + 0.5 O2 [cytosol] + Ubiquinol-8 [cytosol] → H2O [cytosol] + 2 H+ [extracellular space] + Ubiquinone-8 [cytosol]
   Genes: unknown genes and HMPREF8573_RS07100 and unknown genes and HMPREF8573_RS07095

3. Fe2 NAD oxidoreductase (FE2DH)
   2 Fe2+ + H+ + NAD+ ⇌ 2 Fe3+ + NADH  (cytosol)
   Genes: HMPREF8573_RS05725

4. bio1
   0.0079397 10-Formyltetrahydrofolate + 0.0079397 2-Demethylmenaquinone 8 + 0.0079397 5-Methyltetrahydrofolate + 0.0079397 acyl carrier protein + 0.0018061 Peptidoglycan polymer (n subunits) + 0.0079397 Adenosylcobalamin + 0.0018061 Anteisoheptadecanoyllipoteichoic acid (n=24), linked, unsubstituted + 0.0018061 Anteisoheptadecanoyllipoteichoic acid (n=24), linked, N-acetyl-D-glucosamine + 0.0018061 Anteisoheptadecanoyllipoteichoic acid (n=24), linked, D-alanine substituted + 0.0018061 Anteisoheptadecanoyllipoteichoic acid (n=24), linked, glucose substituted + 0.26756 L-alanine + 0.0079397 S-Adenosyl-L-methionine + 0.1934 L-arginine + 0.14833 L-asparagine + 0.14833 L-aspartate + 41.2914 ATP + 0.0079397 calcium(2+) + 0.0079397 Chloride + 0.0085871 cardiolipin (tetraoctadecanoyl, n-C18:0) + 0.0085871 cardiolipin (14-methyl-hexadecanoyl, anteiso-C17) + 0.0085871 cardiolipin (15-methyl-hexadecanoyl, iso-C17) + 0.0079397 CoA + 0.0079397 Co2+ + 0.026124 CTP + 0.0079397 Cu2+ + 0.056954 L-cysteine + 0.015346 dATP + 0.011529 dCTP + 0.011529 dGTP + DNA replication + 0.015346 dTTP + 0.0079397 FAD + 0.0079397 Fe2+ + 0.0079397 Fe3+ + 0.261 L-glutamine + 0.261 L-glutamate + 0.40933 Glycine + 0.0018061 glycerol teichoic acid (n=45), linked, unsubstituted + 0.0018061 glycerol teichoic acid (n=45), linked, D-ala substituted + 0.0018061 glycerol teichoic acid (n=45), linked, glucose substituted + 0.0079397 Reduced glutathione + 0.042403 GTP + 41.257 H+ + 0.081948 L-histidine + 0.0018061 Isoheptadecanoyllipoteichoic acid (n=24), linked, unsubstituted + 0.0018061 Isoheptadecanoyllipoteichoic acid (n=24), linked, N-acetyl-D-glucosamine + 0.0018061 Isoheptadecanoyllipoteichoic acid (n=24), linked, D-alanine substituted + 0.0018061 Isoheptadecanoyllipoteichoic acid (n=24), linked, glucose substituted + 0.27043 L-isoleucine + 0.0079397 potassium + 0.34746 L-leucine + 0.3237 L-lysine + 0.1135 L-methionine + 0.0079397 magnesium + 0.0079397 Mn2+ + 0.0079397 Menaquinone 8 + 0.0079397 NAD+ + 0.0079397 NADP+ + 0.0085871 phosphatidylethanolamine (dioctadecanoyl, n-C18:0) + 0.0085871 Phosphatidylethanolamine (14-methyl-hexadecanoyl, anteiso-C17) + 0.0085871 Phosphatidylethanolamine (15-methyl-hexadecanoyl, iso-C17) + 0.0085871 Phosphatidylglycerol (dioctadecanoyl, n-C18:0) + 0.0085871 Phosphatidylglycerol (14-methyl-hexadecanoyl, anteiso-C17) + 0.0085871 Phosphatidylglycerol (15-methyl-hexadecanoyl, iso-C17) + 0.17619 L-phenylalanine + 0.0079397 Protoheme + 0.16103 L-proline + Protein biosynthesis + 0.0079397 Putrescine + 0.0079397 Pyridoxal 5-phosphate + 0.0079397 Ubiquinone-8 + 0.0079397 Riboflavin + RNA transcription + 0.21675 L-serine + 0.0079397 Siroheme + 0.0079397 sulfate + 0.0079397 Spermidine + 0.0018061 Stearoyllipoteichoic acid (n=24), linked, unsubstituted + 0.0018061 Stearoyllipoteichoic acid (n=24), linked, N-acetyl-D-glucosamine + 0.0018061 Stearoyllipoteichoic acid (n=24), linked, D-alanine substituted + 0.0018061 Stearoyllipoteichoic acid (n=24), linked, glucose substituted + 0.0018061 minor teichoic acid (acetylgalactosamine glucose phosphate, n=30) + 0.0079397 5,6,7,8-Tetrahydrofolate + 0.0079397 Thiamine diphosphate + 0.18684 L-threonine + 0.054496 L-tryptophan + 0.11104 L-tyrosine + 0.0018061 Undecaprenyl diphosphate + 0.028225 UTP + 0.30772 L-valine + 0.0079397 Zinc → 0.0072242 Peptidoglycan polymer (n-1 subunits) + 41.257 ADP + 0.0079397 apoprotein + Produced biomass + 0.0079397 Cobinamide + 0.0079397 5,6-Dimethylbenzimidazole + 45.354 H2O + 41.2491 phosphate + 0.1849 Diphosphate  (cytosol)

5. flavin reductase (NAD) (FLVRx), EC 1.5.1.36, 1.5.1.41
   H+ + NADH + Riboflavin → NAD+ + Reduced riboflavin  (cytosol)
   Genes: HMPREF8573_RS05855

6. ferredoxin oxidoreductase (FRDOr), EC 1.18.1.2
   Reduced ferredoxin + NADP+ ⇌ Oxidized ferredoxin + H+ + NADPH  (cytosol)
   Genes: WP_002925341.1

7. NADH dehydrogenase (menaquinone-8 & 0 protons) (NADH10), EC 1.6.5.3
   H+ + Menaquinone 8 + NADH → Menaquinol 8 + NAD+  (cytosol)
   Genes: WP_002904037.1

8. NADH dehydrogenase (ubiquinone-8 ) (NADH5), EC 1.6.5.3
   H+ + NADH + Ubiquinone-8 → NAD+ + Ubiquinol-8  (cytosol)
   Genes: WP_002904037.1

9. NADH dehydrogenase (ubiquinone-8 & 3.5 protons) (NADH6), EC 1.6.5.3
   4.5 H+ [cytosol] + NADH [cytosol] + Ubiquinone-8 [cytosol] → 3.5 H+ [extracellular space] + NAD+ [cytosol] + Ubiquinol-8 [cytosol]
   Genes: WP_002924780.1

10. NADH dehydrogenase (menaquinone-8 & 2 protons) (NADH7), EC 1.6.5.3
   3 H+ [cytosol] + Menaquinone 8 [cytosol] + NADH [cytosol] → 2 H+ [extracellular space] + Menaquinol 8 [cytosol] + NAD+ [cytosol]
   Genes: WP_002924780.1

11. NADH dehydrogenase (demethylmenaquinone-8 & 2.8 protons) (NADH8), EC 1.6.5.3
   2-Demethylmenaquinone 8 [cytosol] + 3.8 H+ [cytosol] + NADH [cytosol] → 2-Demethylmenaquinol 8 [cytosol] + 2.8 H+ [extracellular space] + NAD+ [cytosol]
   Genes: WP_002924780.1

12. NADH dehydrogenase (demethylmenaquinone-8 & 0 protons) (NADH9), EC 1.6.5.3
   2-Demethylmenaquinone 8 + H+ + NADH → 2-Demethylmenaquinol 8 + NAD+  (cytosol)
   Genes: WP_002904037.1

13. sn-glycerol 3-phosphate:quinone oxidoreductase (SNG3PQOR)
   Glycerol 3-phosphate + Chinone ⇌ Dihydroxyacetone phosphate + Hydroquinone  (cytosol)
   Genes: WP_002926241.1

Genes: HMPREF8573_RS06430, HMPREF8573_RS06425, HMPREF8573_RS06440, HMPREF8573_RS06420, HMPREF8573_RS06435, HMPREF8573_RS07100, HMPREF8573_RS07095, HMPREF8573_RS05725, HMPREF8573_RS05855, WP_002925341.1, WP_002904037.1, WP_002924780.1, WP_002926241.1